One subsystem of SRR9205827.asm1 (Gibbons-Lab/2021_microbiome_course_data), a genome-scale metabolic model of an organism or community that the file does not name: 47 reactions and 20 genes.
The model file names no subsystems; reactions are grouped by the subsystem or pathway that their identifiers have in BiGG, VMH, KEGG or MetaCyc, so a group may be only a fragment of its pathway.

reaction | equation | compartment | EC | gene rule | PMID
Adenylate kinase (Inorganic triphosphate) | AMP + Inorganic triphosphate <-> ADP + Diphosphate | cytosol | 2.7.4.3 | k141_68_58 | -
Adenylate kinase (Inorganic triphosphate) | AMP + Inorganic triphosphate <-> ADP + Diphosphate | cytosol | - | k141_68_58 | -
NCAIR synthetase and NCAIR mutase | 5-amino-1-(5-phospho-D-ribosyl)imidazole + ATP + Bicarbonate -> 5-amino-1-(5-phospho-D-ribosyl)imidazole-4-carboxylate + ADP + H+ + Phosphate | cytosol | - | k141_120_55 | -
Aspartate carbamoyltransferase | L-Aspartate + Carbamoyl phosphate -> N-Carbamoyl-L-aspartate + H+ + Phosphate | cytosol | - | k141_96_350 | -
ATP pyridoxal 5'-phosphotransferase | ATP + Pyridoxamine -> ADP + Pyridoxamine 5'-phosphate + H+ | cytosol | - | k141_35_148 | -
DTTP cytidine 5'-phosphotransferase | Cytidine + DTTP <-> CMP + DTDP + H+ | cytosol | - | k141_137_83 | -
CMP deaminase | CMP + H2O + H+ -> Ammonium + UMP | cytosol | 3.5.4.12 | k141_23_38 or k141_79_45 | -
CTP synthase  NH3 | ATP + Ammonium + UTP -> ADP + CTP + 2 H+ + Phosphate | cytosol | 6.3.4.2 | k141_96_185 | -
Cytidine kinase (ATP) | ATP + Cytidine -> ADP + CMP + H+ | cytosol | - | k141_137_83 | -
Cytidine kinase (GTP) | Cytidine + GTP -> CMP + GDP + H+ | cytosol | - | k141_137_83 | -
Cytidylate kinase (dCMP,dGTP) | Cytidine + DGTP <-> CMP + DGDP + H+ | cytosol | - | k141_137_83 | -
DATP cytidine 5'-phosphotransferase | Cytidine + DATP -> CMP + DADP + H+ | cytosol | - | k141_137_83 | -
DATP uridine 5'-phosphotransferase | DATP + Uridine -> DADP + UMP + H+ | cytosol | - | k141_137_83 | -
DCTP cytidine 5'-phosphotransferase | Cytidine + DCTP -> CMP + DCDP + H+ | cytosol | - | k141_137_83 | -
DGTP uridine 5'-phosphotransferase | DGTP + Uridine -> DGDP + UMP + H+ | cytosol | - | k141_137_83 | -
Dihydoorotic acid dehydrogenase NAD | (S)-Dihydroorotate + Nicotinamide adenine dinucleotide -> H+ + Nicotinamide adenine dinucleotide - reduced + Orotate | cytosol | - | k141_114_87 or (k141_35_7 and k141_35_8) | -
Deoxyribokinase | ATP + Deoxyribose -> 2-Deoxy-D-ribose 5-phosphate + ADP + H+ | cytosol | - | k141_4_274 | -
DTTP uridine 5'-phosphotransferase | DTTP + Uridine -> DTDP + UMP + H+ | cytosol | - | k141_137_83 | -
DUTP cytidine 5'-phosphotransferase | Cytidine + DUTP -> CMP + DUDP + H+ | cytosol | - | k141_137_83 | -
DUTP diphosphatase | DUTP + H2O -> DUMP + Diphosphate + H+ | cytosol | - | k141_72_119 | -
5'-nucleotidase (dUMP) | DUMP + H2O -> Deoxyuridine + Phosphate | cytosol | - | k141_120_33 or k141_129_62 | -
Deoxyuridine kinase (ATP:Deoxyuridine) | ATP + Deoxyuridine -> ADP + DUMP + H+ | cytosol | - | k141_129_62 | -
Deoxyuridine phosphorylase | Deoxyuridine + Phosphate <-> 2-Deoxy-D-ribose 1-phosphate + Uracil | cytosol | - | k141_32_14 | -
Purine-nucleoside phosphorylase (Deoxyadenosine) | Deoxyadenosine + Phosphate <-> 2-Deoxy-D-ribose 1-phosphate + Adenine | cytosol | - | k141_32_14 | -
Purine-nucleoside phosphorylase (Deoxyguanosine) | Deoxyguanosine + Phosphate <-> 2-Deoxy-D-ribose 1-phosphate + Guanine | cytosol | - | k141_32_14 | -
Purine-nucleoside phosphorylase (Deoxyinosine) | Deoxyinosine + Phosphate <-> 2-Deoxy-D-ribose 1-phosphate + Hypoxanthine | cytosol | - | k141_32_14 | -
Purine-nucleoside phosphorylase (Inosine) | Inosine + Phosphate <-> Hypoxanthine + Alpha-D-Ribose 1-phosphate | cytosol | - | k141_32_14 | -
Purine-nucleoside phosphorylase (Adenosine) | Adenosine + Phosphate <-> Adenine + Alpha-D-Ribose 1-phosphate | cytosol | - | k141_32_14 | -
Purine-nucleoside phosphorylase (Xanthosine) | Phosphate + Xanthosine <-> Alpha-D-Ribose 1-phosphate + Xanthine | cytosol | - | k141_32_14 | -
DUTP uridine 5'-phosphotransferase | DUTP + Uridine -> DUDP + UMP + H+ | cytosol | - | k141_137_83 | -
Glutamyl-tRNA synthetase | ATP + L-Glutamate + TRNA (Glu) -> AMP + L-Glutamyl-tRNA(Glu) + Diphosphate | cytosol | - | k141_131_73 | -
5-Methylcytosine aminohydrolase | 5-Methylcytosine + H2O + H+ -> Ammonium + Thymine | cytosol | 3.5.4.1 | k141_129_105 | -
Nucleoside triphosphate pyrophosphorylase (ditp) | DITP(4-) + H2O -> DIMP C10H12N4O7P + Diphosphate + H+ | cytosol | - | k141_99_39 | -
Nucleoside triphosphate pyrophosphorylase (xtp) | H2O + XTP -> Diphosphate + Xanthosine 5'-phosphate + H+ | cytosol | - | k141_99_39 | -
Nucleoside triphosphate pyrophosphorylase (dgtp) | DGTP + H2O -> DGMP + Diphosphate + H+ | cytosol | - | k141_99_39 | -
Nucleoside triphosphate pyrophosphorylase (gtp) | GTP + H2O -> GMP + Diphosphate + H+ | cytosol | - | k141_99_39 | -
Nucleoside triphosphate pyrophosphorylase (utp) | H2O + UTP -> Diphosphate + UMP + H+ | cytosol | - | k141_99_39 | -
Nucleoside triphosphate pyrophosphorylase (itp) | H2O + ITP -> IMP + Diphosphate + H+ | cytosol | - | k141_99_39 | -
Purine-nucleoside phosphorylase (Guanosine) | Guanosine + Phosphate -> Guanine + Alpha-D-Ribose 1-phosphate | cytosol | - | k141_32_14 | -
Thymidine kinase (ATP:thymidine) | ATP + Thymidine -> ADP + DTMP + H+ | cytosol | - | k141_129_62 | -
UTP cytidine 5'-phosphotransferase | Cytidine + UTP -> CMP + UDP + H+ | cytosol | - | k141_137_83 | -
DCTP uridine 5'-phosphotransferase | DCTP + Uridine -> DCDP + UMP + H+ | cytosol | - | k141_137_83 | -
UTP uridine 5'-phosphotransferase | Uridine + UTP -> UDP + UMP + H+ | cytosol | - | k141_137_83 | -
Uridine kinase (ATP:Uridine) | ATP + Uridine -> ADP + UMP + H+ | cytosol | - | k141_137_83 | -
Uridine kinase (GTP:Uridine) | GTP + Uridine -> GDP + UMP + H+ | cytosol | - | k141_137_83 | -
Uridine kinase (ITP:Uridine) | ITP + Uridine -> IDP + UMP + H+ | cytosol | - | k141_137_83 | -
ITP cytidine 5'-phosphotransferase | Cytidine + ITP -> CMP + IDP + H+ | cytosol | - | k141_36_3 | -

Genes: k141_68_58, k141_120_55, k141_96_350, k141_35_148, k141_137_83, k141_23_38, k141_79_45, k141_96_185, k141_114_87, k141_35_7, k141_35_8, k141_4_274, k141_129_62, k141_32_14, k141_72_119, k141_131_73, k141_129_105, k141_120_33, k141_99_39, k141_36_3

Subsystem: Nucleotide Metabolism